Reactions with no subsystem in an organism or community that the file does not name (part 1 of 10)
Subsystem of Mergem of iBsu1103 translated to bigg (mergem v1.1.0) (felipeg210303/GEMcompare), a genome-scale metabolic model of an organism or community that the file does not name. It holds 1681 reactions and 1108 genes.

1. EX_cpd02274_b
   Methyl beta-D-galactoside ⇌  (extracellular)

2. EX cpd00765 b (EX_gullac_b)
   L-Gulono-1,4-lactone_C6H10O6 ⇌  (extracellular)

3. EX cpd00028 b (EX_pheme_b)
   Heme_C34H30FeN4O4 ⇌  (extracellular)

4. EX cpd00073 b (EX_urea_b)
   Urea_CH4N2O ⇌  (extracellular)

5. EX cpd11599 b (EX_3amba_b)
   3-aminobutanoic acid ⇌  (extracellular)

6. EX cpd00305 b (EX_thm_b)
   Thiamin_C12H17N4OS ⇌  (extracellular)

7. EX cpd01055 b (EX_all__D_b)
   D-Allose_C6H12O6 ⇌  (extracellular)

8. EX cpd00588 b (EX_sbt__D_b)
   D-Sorbitol_C6H14O6 ⇌  (extracellular)

9. EX cpd03805 b (EX_2doxg6p_b)
   2-Deoxy-D-glucose 6-phosphate ⇌  (extracellular)

10. EX cpd00226 b (EX_hxan_b)
   Hypoxanthine_C5H4N4O ⇌  (extracellular)

11. EX cpd00179 b (EX_malt_b)
   Maltose_C12H22O11 ⇌  (extracellular)

12. EX cpd00141 b (EX_prpnte_b)
   Propanoate_C3H5O2 ⇌  (extracellular)

13. EX cpd01665 b (EX_pser__D_b)
   D-O-Phosphoserine_C3H7NO6P ⇌  (extracellular)

14. EX cpd00298 b (EX_dtmp_b)
   dTMP_C10H14N2O8P ⇌  (extracellular)

15. EX cpd00751 b (EX_fuc__L_b)
   6-Deoxy-L-galactose_C6H12O5 ⇌  (extracellular)

16. EX_cpd05240_b
   Amygdalin ⇌  (extracellular)

17. EX cpd01947 b (EX_btd_RR_b)
   (R,R)-Butane-2,3-diol_C4H10O2 ⇌  (extracellular)

18. EX cpd00001 b (EX_h2o_b)
   H2O_H2O ⇌  (extracellular)

19. EX cpd11586 b (EX_ala_L_glu__L_b)
   ala-L-glu-L_C8H13N2O5 ⇌  (extracellular)

20. EX cpd11595 b (EX_cro4_b)
   chromate_H2O4Cr ⇌  (extracellular)

21. EX cpd00185 b (EX_arab__D_b)
   D-Arabinose_C5H10O5 ⇌  (extracellular)

22. EX cpd00079 b (EX_g6p_b)
   D-Glucose 6-phosphate ⇌  (extracellular)

23. EX cpd00276 b (EX_gam_b)
   D-Glucosamine_C6H14NO5 ⇌  (extracellular)

24. EX cpd11588 b (EX_gly_pro__L_b)
   gly-pro-L_C7H12N2O3 ⇌  (extracellular)

25. EX cpd00550 b (EX_ser__D_b)
   D-Serine_C3H7NO3 ⇌  (extracellular)

26. EX cpd00644 b (EX_pnto__R_b)
   Pantothenate_C9H16NO5 ⇌  (extracellular)

27. EX_cpd02241_b
   D-Mannosamine ⇌  (extracellular)

28. EX cpd11575 b (EX_mops_b)
   MOPS_C7H14NO4S ⇌  (extracellular)

29. EX cpd03696 b (EX_arbt_b)
   Arbutin_C12H16O7 ⇌  (extracellular)

30. EX cpd00367 b (EX_cytd_b)
   Cytidine_C9H13N3O5 ⇌  (extracellular)

31. EX cpd01242 b (EX_drib_b)
   Deoxyribose_C5H10O4 ⇌  (extracellular)

32. EX cpd00023 b (EX_glu__L_b)
   L-Glutamate_C5H8NO4 ⇌  (extracellular)

33. EX cpd11577 b (EX_lanth_b)
   Lanthionine_C6H10N2O4S ⇌  (extracellular)

34. EX cpd00105 b (EX_rib__D_b)
   D-Ribose_C5H10O5 ⇌  (extracellular)

35. EX cpd00092 b (EX_ura_b)
   Uracil_C4H4N2O2 ⇌  (extracellular)

36. EX cpd00018 b (EX_amp_b)
   AMP_C10H13N5O7P ⇌  (extracellular)

37. EX cpd01553 b (EX_2hymeph_b)
   Salicyl alcohol ⇌  (extracellular)

38. EX cpd11579 b (EX_eths_b)
   ethanesulfonate_C2H5O3S ⇌  (extracellular)

39. EX cpd00076 b (EX_sucr_b)
   Sucrose_C12H22O11 ⇌  (extracellular)

40. EX cpd00988 b (EX_3amp_b)
   3'-AMP_C10H13N5O7P ⇌  (extracellular)

41. EX cpd00415 b (EX_hqn_b)
   p-Benzenediol_C6H6O2 ⇌  (extracellular)

42. EX cpd01187 b (EX_sbt__L_b)
   L-Glucitol_C6H14O6 ⇌  (extracellular)

43. EX cpd00041 b (EX_asp__L_b)
   L-Aspartate_C4H6NO4 ⇌  (extracellular)

44. EX cpd01217 b (EX_xtsn_b)
   Xanthosine_C10H12N4O6 ⇌  (extracellular)

45. EX cpd00108 b (EX_gal_b)
   D-Galactose_C6H12O6 ⇌  (extracellular)

46. EX cpd00064 b (EX_orn__L_b)
   L-Ornithine_C5H13N2O2 ⇌  (extracellular)

47. EX cpd00089 b (EX_g1p_b)
   D-Glucose 1-phosphate ⇌  (extracellular)

48. EX cpd03198 b (EX_melib_b)
   Melibiose_C12H22O11 ⇌  (extracellular)

49. EX cpd00009 b (EX_pi_b)
   Orthophosphate_HO4P ⇌  (extracellular)

50. EX cpd00274 b (EX_citr__L_b)
   L-Citrulline_C6H13N3O3 ⇌  (extracellular)

51. EX cpd00100 b (EX_glyc_b)
   Glycerol_C3H8O3 ⇌  (extracellular)

52. EX cpd01171 b (EX_galt_b)
   Galactitol_C6H14O6 ⇌  (extracellular)

53. EX cpd01981 b (EX_5mtr_b)
   5-Methylthio-D-ribose_C6H12O4S ⇌  (extracellular)

54. EX cpd00637 b (EX_met__D_b)
   D-Methionine_C5H11NO2S ⇌  (extracellular)

55. EX cpd00035 b (EX_ala__L_b)
   L-Alanine_C3H7NO2 ⇌  (extracellular)

56. EX cpd10515 b (EX_fe2_b)
   Fe2+_Fe ⇌  (extracellular)

57. EX cpd00162 b (EX_etham_b)
   Ethanolamine_C2H8NO ⇌  (extracellular)

58. EX cpd00030 b (EX_mn2_b)
   Manganese_Mn ⇌  (extracellular)

59. EX cpd00311 b (EX_gsn_b)
   Guanosine_C10H13N5O5 ⇌  (extracellular)

60. EX cpd00012 b (EX_ppi_b)
   Pyrophosphate_H2O7P2 ⇌  (extracellular)

61. EX cpd00138 b (EX_man_b)
   D-Mannose_C6H12O6 ⇌  (extracellular)

62. EX cpd00119 b (EX_his__L_b)
   L-Histidine_C6H9N3O2 ⇌  (extracellular)

63. EX cpd00054 b (EX_ser__L_b)
   L-Serine_C3H7NO3 ⇌  (extracellular)

64. EX cpd00137 b (EX_cit_b)
   Citrate_C6H5O7 ⇌  (extracellular)

65. EX cpd00314 b (EX_mnl_b)
   Mannitol_C6H14O6 ⇌  (extracellular)

66. EX cpd00067 b (EX_h_b)
   H+_H ⇌  (extracellular)

67. EX cpd03161 b (EX_peamn_b)
   Phenethylamine_C8H12N ⇌  (extracellular)

68. EX cpd04098 b (EX_aso3_b)
   Arsenite_H3O3As ⇌  (extracellular)

69. EX cpd00084 b (EX_cys__L_b)
   L-Cysteine_C3H7NO2S ⇌  (extracellular)

70. EX cpd00382 b (EX_raffin_b)
   Raffinose_C18H32O16 ⇌  (extracellular)

71. EX cpd00281 b (EX_4abut_b)
   4-Aminobutanoate_C4H9NO2 ⇌  (extracellular)

72. EX cpd00609 b (EX_glcr_b)
   D-Glucarate_C6H8O8 ⇌  (extracellular)

73. EX cpd00126 b (EX_gmp_b)
   GMP_C10H13N5O8P ⇌  (extracellular)

74. EX cpd00154 b (EX_xyl__D_b)
   D-Xylose_C5H10O5 ⇌  (extracellular)

75. EX cpd04761 b (EX_feoxam_b)
   Ferroxamine_C25H46FeN6O8 ⇌  (extracellular)

76. EX cpd00129 b (EX_pro__L_b)
   L-Proline_C5H8NO2 ⇌  (extracellular)

77. EX cpd05190 b (EX_djenk_b)
   L-Djenkolic acid ⇌  (extracellular)

78. EX cpd00870 b (EX_4tmeabutn_b)
   4-Trimethylammoniobutanoate_C7H15NO2 ⇌  (extracellular)

79. EX cpd00284 b (EX_6pgc_b)
   6-Phospho-D-gluconate_C6H11O10P ⇌  (extracellular)

80. EX_cpd11597_b
   ARSENOBETAINE ⇌  (extracellular)

81. EX cpd00033 b (EX_gly_b)
   Glycine_C2H5NO2 ⇌  (extracellular)

82. EX cpd00058 b (EX_cu2_b)
   Copper2_Cu ⇌  (extracellular)

83. EX_cpd15471_b
   gamma-butyrobetaine_C7H15NO2 ⇌  (extracellular)

84. EX cpd00464 b (EX_pacald_b)
   Phenylacetaldehyde_C8H8O ⇌  (extracellular)

85. EX cpd01012 b (EX_cd2_b)
   Cadmium_Cd ⇌  (extracellular)

86. EX cpd08023 b (EX_mso3_b)
   Methanesulfonic acid ⇌  (extracellular)

87. EX cpd03454 b (EX_3cmp_b)
   3'-CMP_C9H13N3O8P ⇌  (extracellular)

88. EX cpd00051 b (EX_arg__L_b)
   L-Arginine_C6H15N4O2 ⇌  (extracellular)

89. EX cpd00421 b (EX_pppi_b)
   Triphosphate_HO10P3 ⇌  (extracellular)

90. EX cpd11574 b (EX_mobd_b)
   Molybdate_H2MoO4 ⇌  (extracellular)

91. EX cpd00121 b (EX_inost_b)
   myo-Inositol_C6H12O6 ⇌  (extracellular)

92. EX cpd00432 b (EX_tartr__M_b)
   meso-Tartaric acid ⇌  (extracellular)

93. EX cpd00531 b (EX_hg2_b)
   Hg2+_Hg ⇌  (extracellular)

94. EX cpd00169 b (EX_3pg_b)
   3-Phospho-D-glycerate_C3H5O7P ⇌  (extracellular)

95. EX cpd00386 b (EX_mal__D_b)
   (R)-Malate_C4H4O5 ⇌  (extracellular)

96. EX cpd00541 b (EX_lipoate_b)
   Lipoate_C8H13O2S2 ⇌  (extracellular)

97. EX cpd03048 b (EX_isetac_b)
   2-Hydroxyethanesulfonate_C2H5O4S ⇌  (extracellular)

98. EX_cpd08306_b
   Butyro-betaine ⇌  (extracellular)

99. EX cpd00132 b (EX_asn__L_b)
   L-Asparagine_C4H8N2O3 ⇌  (extracellular)

100. EX cpd00072 b (EX_f6p_b)
   D-Fructose 6-phosphate ⇌  (extracellular)

101. EX cpd00061 b (EX_pep_b)
   Phosphoenolpyruvate_C3H3O6P ⇌  (extracellular)

102. EX_cpd11416_b
   Biomass ⇌  (extracellular)

103. EX_cpd11584_b
   Ala-His ⇌  (extracellular)

104. EX_cpd03884_b
   D-Psicose ⇌  (extracellular)

105. EX cpd01200 b (EX_pala_b)
   Palatinose_C12H22O11 ⇌  (extracellular)

106. EX cpd00652 b (EX_galctr__D_b)
   D-Galactarate_C6H8O8 ⇌  (extracellular)

107. EX cpd00207 b (EX_gua_b)
   Guanine_C5H5N5O ⇌  (extracellular)

108. EX cpd01030 b (EX_salcn_b)
   Salicin_C13H18O7 ⇌  (extracellular)

109. EX cpd00158 b (EX_cellb_b)
   Cellobiose_C12H22O11 ⇌  (extracellular)

110. EX cpd00218 b (EX_nac_b)
   Nicotinate_C6H4NO2 ⇌  (extracellular)

111. EX cpd00182 b (EX_adn_b)
   Adenosine_C10H13N5O4 ⇌  (extracellular)

112. EX cpd01570 b (EX_23camp_b)
   2',3'-Cyclic AMP ⇌  (extracellular)

113. EX cpd11592 b (EX_gly_glu__L_b)
   gly-glu-L_C7H11N2O5 ⇌  (extracellular)

114. EX cpd00381 b (EX_Lcystin_b)
   L-Cystine_C6H12N2O4S2 ⇌  (extracellular)

115. EX cpd00047 b (EX_for_b)
   Formate_CHO2 ⇌  (extracellular)

116. EX cpd00020 b (EX_pyr_b)
   Pyruvate_C3H3O3 ⇌  (extracellular)

117. EX cpd11581 b (EX_gly_asn__L_b)
   gly-asn-L_C6H11N3O4 ⇌  (extracellular)

118. EX cpd10516 b (EX_fe3_b)
   Fe3+_Fe ⇌  (extracellular)

119. EX cpd01092 b (EX_alltn_b)
   (S)(+)-Allantoin_C4H6N4O3 ⇌  (extracellular)

120. EX cpd00393 b (EX_fol_b)
   Folate_C19H17N7O6 ⇌  (extracellular)

121. EX cpd00209 b (EX_no3_b)
   Nitrate_NO3 ⇌  (extracellular)

122. EX cpd00053 b (EX_gln__L_b)
   L-Glutamine_C5H10N2O3 ⇌  (extracellular)

123. EX cpd00492 b (EX_acmana_b)
   N-Acetyl-D-mannosamine_C8H15NO6 ⇌  (extracellular)

124. EX cpd00727 b (EX_2pglyc_b)
   2-Phosphoglycolate_C2H3O6P ⇌  (extracellular)

125. EX cpd00395 b (EX_Lcyst_b)
   L-Cysteate_C3H6NO5S ⇌  (extracellular)

126. EX cpd00396 b (EX_rmn_b)
   L-Rhamnose_C6H12O5 ⇌  (extracellular)

127. EX cpd00104 b (EX_btn_b)
   Biotin_C10H15N2O3S ⇌  (extracellular)

128. EX cpd00220 b (EX_ribflv_b)
   Riboflavin_C17H20N4O6 ⇌  (extracellular)

129. EX cpd00793 b (EX_thmmp_b)
   Thiamin monophosphate ⇌  (extracellular)

130. EX cpd00091 b (EX_ump_b)
   UMP_C9H12N2O9P ⇌  (extracellular)

131. EX cpd00249 b (EX_uri_b)
   Uridine_C9H12N2O6 ⇌  (extracellular)

132. EX cpd00700 b (EX_amp2p_b)
   Adenosine 2'-phosphate ⇌  (extracellular)

133. EX cpd08376 b (EX_glcglyc_b)
   2-(beta-D-Glucosyl)-sn-glycerol_C9H18O8 ⇌  (extracellular)

134. EX cpd11590 b (EX_met_L_ala__L_b)
   met-L-ala-L_C8H15N2O3S ⇌  (extracellular)

135. EX cpd00971 b (EX_na1_b)
   Sodium_Na ⇌  (extracellular)

136. EX_cpd01939_b
   Uridine 2'-phosphate ⇌  (extracellular)

137. EX cpd00322 b (EX_ile__L_b)
   L-Isoleucine_C6H13NO2 ⇌  (extracellular)

138. EX cpd00485 b (EX_man1p_b)
   D-Mannose 1-phosphate ⇌  (extracellular)

139. EX cpd00085 b (EX_ala_B_b)
   beta-Alanine_C3H7NO2 ⇌  (extracellular)

140. EX cpd00069 b (EX_tyr__L_b)
   L-Tyrosine_C9H11NO3 ⇌  (extracellular)

141. EX cpd00184 b (EX_thymd_b)
   Thymidine_C10H14N2O5 ⇌  (extracellular)

142. EX cpd11594 b (EX_dextrin_b)
   Dextrin_C36H62O31 ⇌  (extracellular)

143. EX cpd00266 b (EX_crn_b)
   L-Carnitine_C7H15NO3 ⇌  (extracellular)

144. EX cpd00098 b (EX_chol_b)
   Choline_C5H14NO ⇌  (extracellular)

145. EX cpd00654 b (EX_dcyt_b)
   Deoxycytidine_C9H13N3O4 ⇌  (extracellular)

146. EX cpd00423 b (EX_cbl2_b)
   Cob(II)alamin_C62H89CoN13O14P ⇌  (extracellular)

147. EX cpd00063 b (EX_ca2_b)
   Calcium_Ca ⇌  (extracellular)

148. EX cpd00046 b (EX_cmp_b)
   CMP_C9H13N3O8P ⇌  (extracellular)

149. EX cpd01572 b (EX_23cump_b)
   2',3'-Cyclic UMP ⇌  (extracellular)

150. EX cpd00027 b (EX_glc__D_b)
   D-Glucose_C6H12O6 ⇌  (extracellular)

151. EX cpd00235 b (EX_man6p_b)
   D-Mannose 6-phosphate ⇌  (extracellular)

152. EX cpd11589 b (EX_gly_asp__L_b)
   gly-asp-L_C6H9N2O5 ⇌  (extracellular)

153. EX cpd00164 b (EX_glcur_b)
   D-Glucuronate_C6H9O7 ⇌  (extracellular)

154. EX cpd00106 b (EX_fum_b)
   Fumarate_C4H2O4 ⇌  (extracellular)

155. EX cpd00159 b (EX_lac__L_b)
   (S)-Lactate_C3H5O3 ⇌  (extracellular)

156. EX cpd00060 b (EX_met__L_b)
   L-Methionine_C5H11NO2S ⇌  (extracellular)

157. EX cpd00048 b (EX_so4_b)
   Sulfate_O4S ⇌  (extracellular)

158. EX cpd00036 b (EX_succ_b)
   Succinate_C4H4O4 ⇌  (extracellular)

159. EX cpd00117 b (EX_ala__D_b)
   D-Alanine_C3H7NO2 ⇌  (extracellular)

160. EX cpd00082 b (EX_fru_B_b)
   D-Fructose_C6H12O6 ⇌  (extracellular)

161. EX cpd01415 b (EX_thiog_b)
   Thioglycolate_C2H3O2S ⇌  (extracellular)

162. EX cpd01262 b (EX_malttr_b)
   Maltotriose_C18H32O16 ⇌  (extracellular)

163. EX cpd00142 b (EX_acac_b)
   Acetoacetate_C4H5O3 ⇌  (extracellular)

164. EX cpd01622 b (EX_tmp_b)
   Trimetaphosphate_O9P3 ⇌  (extracellular)

165. EX cpd03724 b (EX_fecrm_b)
   Ferrichrome_C27H45FeN9O12 ⇌  (extracellular)

166. EX_cpd03424_b
   Vitamin B12 ⇌  (extracellular)

167. EX cpd00186 b (EX_glu__D_b)
   D-Glutamate_C5H8NO4 ⇌  (extracellular)

168. EX cpd00029 b (EX_ac_b)
   Acetate_C2H3O2 ⇌  (extracellular)

169. EX cpd00156 b (EX_val__L_b)
   L-Valine_C5H11NO2 ⇌  (extracellular)

170. EX cpd00040 b (EX_glx_b)
   Glyoxylate_C2HO3 ⇌  (extracellular)

171. EX cpd00176 b (EX_2ddglcn_b)
   2-Dehydro-3-deoxy-D-gluconate_C6H9O6 ⇌  (extracellular)

172. EX cpd01132 b (EX_pur_b)
   Puromycin_C22H30N7O5 ⇌  (extracellular)

173. EX cpd00161 b (EX_thr__L_b)
   L-Threonine_C4H9NO3 ⇌  (extracellular)

174. EX cpd00075 b (EX_no2_b)
   Nitrite_NO2 ⇌  (extracellular)

175. EX cpd00013 b (EX_nh4_b)
   NH3_H4N ⇌  (extracellular)

176. EX cpd00065 b (EX_trp__L_b)
   L-Tryptophan_C11H12N2O2 ⇌  (extracellular)

177. EX cpd00024 b (EX_akg_b)
   2-Oxoglutarate_C5H4O5 ⇌  (extracellular)

178. EX cpd00232 b (EX_acnam_b)
   N-Acetylneuraminate_C11H18NO9 ⇌  (extracellular)

179. EX cpd00309 b (EX_xan_b)
   Xanthine_C5H4N4O2 ⇌  (extracellular)

180. EX cpd00039 b (EX_lys__L_b)
   L-Lysine_C6H15N2O2 ⇌  (extracellular)

181. EX_cpd05158_b
   Gentiobiose ⇌  (extracellular)

182. EX cpd00307 b (EX_csn_b)
   Cytosine_C4H5N3O ⇌  (extracellular)

183. EX cpd00244 b (EX_ni2_b)
   Nickel_Ni ⇌  (extracellular)

184. EX cpd00285 b (EX_ethamp_b)
   Ethanolamine phosphate ⇌  (extracellular)

185. EX cpd11591 b (EX_gly_met__L_b)
   Gly-Met_C7H14N2O3S ⇌  (extracellular)

186. EX cpd00254 b (EX_mg2_b)
   Magnesium_Mg ⇌  (extracellular)

187. EX cpd11582 b (EX_ala_L_Thr__L_b)
   ala-L-Thr-L_C7H14N2O4 ⇌  (extracellular)

188. EX cpd00128 b (EX_ade_b)
   Adenine_C5H5N5 ⇌  (extracellular)

189. EX cpd00457 b (EX_cholp_b)
   Choline phosphate ⇌  (extracellular)

190. EX cpd00157 b (EX_dha_b)
   Glycerone_C3H6O3 ⇌  (extracellular)

191. EX cpd00239 b (EX_HC00250_b)
   Hydrogen sulfide ⇌  (extracellular)

192. EX cpd00210 b (EX_taur_b)
   Taurine_C2H7NO3S ⇌  (extracellular)

193. EX cpd00738 b (EX_pser__L_b)
   phosphoserine_C3H7NO6P ⇌  (extracellular)

194. EX cpd00034 b (EX_HC02172_b)
   Zinc_Zn ⇌  (extracellular)

195. EX cpd00288 b (EX_gam6p_b)
   D-Glucosamine 6-phosphate ⇌  (extracellular)

196. EX cpd00149 b (EX_cobalt2_b)
   Cobalt_Co ⇌  (extracellular)

197. EX cpd11580 b (EX_gly_gln__L_b)
   Gly-Gln_C7H13N3O4 ⇌  (extracellular)

198. EX cpd00216 b (EX_chor_b)
   Chorismate_C10H8O6 ⇌  (extracellular)

199. EX cpd00438 b (EX_dad_2_b)
   Deoxyadenosine_C10H13N5O3 ⇌  (extracellular)

200. EX cpd00107 b (EX_leu__L_b)
   L-Leucine_C6H13NO2 ⇌  (extracellular)

201. EX cpd11583 b (EX_ala_L_leu__L_b)
   Ala-Leu_C9H18N2O3 ⇌  (extracellular)

202. EX_cpd01991_b
   2'-Cytidylic acid ⇌  (extracellular)

203. EX cpd11596 b (EX_butso3_b)
   butanesulfonate_C4H9O3S ⇌  (extracellular)

204. EX cpd00146 b (EX_cbp_b)
   Carbamoyl phosphate ⇌  (extracellular)

205. EX cpd00007 b (EX_o2_b)
   Oxygen_O2 ⇌  (extracellular)

206. EX cpd00417 b (EX_abt_b)
   L-Arabitol_C5H12O5 ⇌  (extracellular)

207. EX cpd00989 b (EX_3ump_b)
   3'-UMP_C9H12N2O9P ⇌  (extracellular)

208. EX cpd00011 b (EX_co2_b)
   CO2_CO2 ⇌  (extracellular)

209. EX cpd00212 b (EX_srb__L_b)
   L-Sorbose_C6H12O6 ⇌  (extracellular)

210. EX cpd01571 b (EX_23ccmp_b)
   2',3'-Cyclic CMP ⇌  (extracellular)

211. EX cpd00300 b (EX_urate_b)
   Urate_C5H4N4O3 ⇌  (extracellular)

212. EX cpd09878 b (EX_sulfac_b)
   Sulfoacetate_C2H2O5S ⇌  (extracellular)

213. EX cpd11585 b (EX_L_alagly_b)
   L-alanylglycine_C5H10N2O3 ⇌  (extracellular)

214. EX cpd01048 b (EX_arsni_b)
   Arsenic acid ⇌  (extracellular)

215. EX cpd00205 b (EX_k_b)
   Potassium_K ⇌  (extracellular)

216. EX cpd00280 b (EX_galur_b)
   D-Galacturonate_C6H9O7 ⇌  (extracellular)

217. EX cpd00208 b (EX_lcts_b)
   Lactose_C12H22O11 ⇌  (extracellular)

218. EX_cpd08305_b
   crotonobetaine ⇌  (extracellular)

219. EX cpd00080 b (EX_glyc3p_b)
   sn-Glycerol 3-phosphate ⇌  (extracellular)

220. EX cpd00482 b (EX_2pg_b)
   2-Phospho-D-glycerate_C3H5O7P ⇌  (extracellular)

221. EX cpd00540 b (EX_glyb_b)
   Betaine_C5H11NO2 ⇌  (extracellular)

222. EX_cpd11598_b
   Antimonite_Sb ⇌  (extracellular)

223. EX cpd08928 b (EX_thrp_b)
   L-Threonine O-3-phosphate ⇌  (extracellular)

224. EX cpd00363 b (EX_etoh_b)
   Ethanol_C2H6O ⇌  (extracellular)

225. EX cpd01293 b (EX_5oxpro_b)
   5-Oxoproline_C5H6NO3 ⇌  (extracellular)

226. EX cpd00139 b (EX_glyclt_b)
   Glycolate_C2H3O3 ⇌  (extracellular)

227. EX cpd00155 b (EX_glycogen_b)
   Glycogen_C30H52O26 ⇌  (extracellular)

228. EX cpd11593 b (EX_ala_L_asp__L_b)
   ala-L-asp-L_C7H11N2O5 ⇌  (extracellular)

229. EX cpd00222 b (EX_glcn_b)
   D-Gluconic acid ⇌  (extracellular)

230. EX cpd00794 b (EX_tre_b)
   alpha,alpha-Trehalose_C12H22O11 ⇌  (extracellular)

231. EX cpd00130 b (EX_mal__L_b)
   (S)-Malate_C4H4O5 ⇌  (extracellular)

232. EX cpd00122 b (EX_acgam_b)
   N-Acetyl-D-glucosamine_C8H15NO6 ⇌  (extracellular)

233. EX_cpd00224_b
   L-Arabinose ⇌  (extracellular)

234. EX cpd03535 b (EX_argp_b)
   L-Arginine phosphate ⇌  (extracellular)

235. EX cpd07061 b (EX_prolb_b)
   Stachydrine_C7H13NO2 ⇌  (extracellular)

236. EX cpd03701 b (EX_3gmp_b)
   Guanosine 3'-phosphate ⇌  (extracellular)

237. EX cpd03727 b (EX_ectoine_b)
   Ectoine_C6H10N2O2 ⇌  (extracellular)

238. EX cpd00246 b (EX_ins_b)
   Inosine_C10H12N4O5 ⇌  (extracellular)

239. EX_cpd04097_b
   Pb ⇌  (extracellular)

240. EX cpd01017 b (EX_cgly_b)
   Cys-Gly_C5H10N2O3S ⇌  (extracellular)

241. EX cpd00681 b (EX_chols_b)
   Choline sulfate ⇌  (extracellular)

242. EX cpd11587 b (EX_ala_L_gln__L_b)
   Ala-Gln_C8H15N3O4 ⇌  (extracellular)

243. EX cpd15585 b (EX_mbdg_b)
   beta-Methylglucoside_C7H14O6 ⇌  (extracellular)

244. EX cpd11578 b (EX_hexs_b)
   hexanesulfonate_C6H13O3S ⇌  (extracellular)

245. Ammonia transport via diffusion (nh4tpp)
   NH3_H4N [extracellular] ⇌ NH3_H4N [cytosol]
   Genes: peg.3658

246. L-Isoleucine:NAD+ oxidoreductase(deaminating) (R_ILEDHr_1), EC 1.4.1.9
   NADH_C21H27N7O14P2 + NH3_H4N + H+_H + (S)-3-Methyl-2-oxopentanoic acid → H2O_H2O + NAD+_C21H26N7O14P2 + L-Isoleucine_C6H13NO2  (cytosol)
   Genes: peg.2412

247. 5'-Phosphoribosylformylglycinamide:L-glutamine amido-ligase (PRFGS_c), EC 6.3.5.3
   H2O_H2O + ATP_C10H13N5O13P3 + L-Glutamine_C5H10N2O3 + 5'-Phosphoribosyl-N-formylglycinamide_C8H14N2O9P → ADP_C10H13N5O10P2 + Orthophosphate_HO4P + L-Glutamate_C5H8NO4 + H+_H + 2-(Formamido)-N1-(5'-phosphoribosyl)acetamidine_C8H16N3O8P  (cytosol)
   Genes: peg.647 and peg.648 and peg.649

248. ATP:acetate phosphotransferase (ACKrh), EC 2.7.2.1
   ATP_C10H13N5O13P3 + Acetate_C2H3O2 + H+_H ⇌ ADP_C10H13N5O10P2 + Acetyl phosphate  (cytosol)
   Genes: peg.2950

249. Acetyl-CoA:orthophosphate acetyltransferase (R_PTAr), EC 2.3.1.8
   Orthophosphate_HO4P + Acetyl-CoA_C23H35N7O17P3S + H+_H ⇌ CoA_C21H33N7O16P3S + Acetyl phosphate  (cytosol)
   Genes: peg.3772

250. Acetyl phosphate phosphohydrolase (ACYP_3), EC 3.6.1.7
   H2O_H2O + Acetyl phosphate → Orthophosphate_HO4P + Acetate_C2H3O2 + 2 H+_H  (cytosol)
   Genes: peg.764

251. Acetate:CoA ligase (AMP-forming) (R_ACS), EC 6.2.1.1
   ATP_C10H13N5O13P3 + CoA_C21H33N7O16P3S + Acetate_C2H3O2 + H+_H → Pyrophosphate_H2O7P2 + AMP_C10H13N5O7P + Acetyl-CoA_C23H35N7O17P3S  (cytosol)
   Genes: peg.2959 or peg.2971

252. Acetyl-CoA:D-glucosamine-1-phosphate N-acetyltransferase (g1pact), EC 2.3.1.157
   Acetyl-CoA_C23H35N7O17P3S + alpha-D-Glucosamine 1-phosphate → CoA_C21H33N7O16P3S + H+_H + N-Acetyl-D-glucosamine 1-phosphate  (cytosol)
   Genes: peg.50

253. UTP:N-acetyl-alpha-D-glucosamine-1-phosphate uridylyltransferase (UAGDP_1), EC 2.7.7.23
   UTP_C9H12N2O15P3 + N-Acetyl-D-glucosamine 1-phosphate ⇌ Pyrophosphate_H2O7P2 + UDP-N-acetyl-D-glucosamine_C17H25N3O17P2  (cytosol)
   Genes: peg.50

254. dTTP:alpha-D-glucose-1-phosphate thymidylyltransferase (g1ptt), EC 2.7.7.24
   D-Glucose 1-phosphate + dTTP_C10H14N2O14P3 ⇌ Pyrophosphate_H2O7P2 + dTDP-glucose_C16H24N2O16P2  (cytosol)
   Genes: peg.3789

255. dTDPglucose 4,6-hydro-lyase (tdpgdh_1), EC 4.2.1.46
   dTDP-glucose_C16H24N2O16P2 → H2O_H2O + dTDP-4-dehydro-6-deoxy-alpha-D-glucose_C16H22N2O15P2  (cytosol)
   Genes: peg.3788

256. Indole-3-acetamide amidohydrolase (amid3), EC 3.5.1.4
   H2O_H2O + Indole-3-acetamide_C10H10N2O → NH3_H4N + Indole-3-acetate_C10H8NO2  (cytosol)
   Genes: peg.1359

257. L-Glutamate:ammonia ligase (ADP-forming) (GAL), EC 6.3.1.2
   ATP_C10H13N5O13P3 + NH3_H4N + L-Glutamate_C5H8NO4 → ADP_C10H13N5O10P2 + Orthophosphate_HO4P + L-Glutamine_C5H10N2O3 + H+_H  (cytosol)
   Genes: peg.1750

258. ATP:D-xylulose 5-phosphotransferase (XYLK_c), EC 2.7.1.17
   ATP_C10H13N5O13P3 + D-Xylulose_C5H10O5 ⇌ ADP_C10H13N5O10P2 + D-Xylulose 5-phosphate  (cytosol)
   Genes: peg.1765

259. ATP:dTMP phosphotransferase (R_URIDK2r), EC 2.7.4.9
   ATP_C10H13N5O13P3 + dTMP_C10H14N2O8P ⇌ ADP_C10H13N5O10P2 + dTDP_C10H14N2O11P2  (cytosol)
   Genes: peg.28

260. ATP:CMP phosphotransferase (ATCM), EC 2.7.4.14
   ATP_C10H13N5O13P3 + CMP_C9H13N3O8P ⇌ ADP_C10H13N5O10P2 + CDP_C9H13N3O11P2  (cytosol)
   Genes: peg.2293

261. ATP:deoxyguanosine 5'-phosphotransferase (dgnsk_1), EC 2.7.1.113
   ATP_C10H13N5O13P3 + Deoxyguanosine_C10H13N5O4 ⇌ ADP_C10H13N5O10P2 + dGMP_C10H13N5O7P  (cytosol)
   Genes: peg.14 or peg.15

262. ATP:nucleoside-diphosphate phosphatransferase (ATID), EC 2.7.4.6
   ATP_C10H13N5O13P3 + IDP_C10H12N4O11P2 ⇌ ADP_C10H13N5O10P2 + ITP_C10H12N4O14P3  (cytosol)
   Genes: peg.2277

263. ATP synthase (four protons for one ATP) (ATPasel), EC 3.6.3.14
   ADP_C10H13N5O10P2 [cytosol] + Orthophosphate_HO4P [cytosol] + 4 H+_H [extracellular] ⇌ H2O_H2O [cytosol] + ATP_C10H13N5O13P3 [cytosol] + 3 H+_H [cytosol]
   Genes: peg.3687 and peg.3688 and peg.3689 and peg.3690 and peg.3691 and peg.3692 and peg.3693 and peg.3694 and peg.3695

264. Propanoyl-CoA:carbon-dioxide ligase (ADP-forming) (ppcoacm), EC 6.4.1.3
   ATP_C10H13N5O13P3 + Propanoyl-CoA_C24H37N7O17P3S + HCO3-_CHO3 → ADP_C10H13N5O10P2 + Orthophosphate_HO4P + H+_H + (S)-2-Methyl-3-oxopropanoyl-CoA_C25H36N7O19P3S  (cytosol)
   Genes: peg.2396

265. ATP:Sedoheptulose 7-phosphate 1-phosphotransferase (R_r0408), EC 2.7.1.11
   ATP_C10H13N5O13P3 + Sedoheptulose 7-phosphate ⇌ ADP_C10H13N5O10P2 + D-Sedoheptulose 1,7-bisphosphate  (cytosol)
   Genes: peg.2922

266. Sedoheptulose 1,7-bisphosphate D-glyceraldehyde-3-phosphate-lyase (R_r0407), EC 4.1.2.13
   D-Sedoheptulose 1,7-bisphosphate ⇌ Glycerone phosphate + D-Erythrose 4-phosphate  (cytosol)
   Genes: peg.3719

267. D-Fructose 1-phosphate D-glyceraldehyde-3-phosphate-lyase (FPGPL), EC 4.1.2.13
   D-Fructose 1-phosphate ⇌ Glycerone phosphate + D-Glyceraldehyde_C3H6O3  (cytosol)
   Genes: peg.3719

268. quinolinate synthase (R_QULNS_1), EC 2.5.1.72
   Glycerone phosphate + Iminoaspartate_C4H3NO4 → 2 H2O_H2O + Orthophosphate_HO4P + H+_H + Pyridine-2,3-dicarboxylate_C7H3NO4  (cytosol)
   Genes: peg.2788

269. UDP-N-acetyl-D-glucosamine 2-epimerase (UAG2EMA), EC 5.1.3.14
   H2O_H2O + UDP-N-acetyl-D-glucosamine_C17H25N3O17P2 ⇌ UDP_C9H12N2O12P2 + N-Acetyl-D-mannosamine_C8H15NO6  (cytosol)
   Genes: peg.3572

270. N-acetyl-D-mannosamine proton symport (acmanat2)
   H+_H [extracellular] + N-Acetyl-D-mannosamine_C8H15NO6 [extracellular] ⇌ H+_H [cytosol] + N-Acetyl-D-mannosamine_C8H15NO6 [cytosol]
   Genes: BIOLOGIN or OPEN or PROBLEM

271. N-Acetylneuraminate pyruvate-lyase (pyruvate-phosphorylating) (acnplys), EC 2.5.1.56
   H2O_H2O + Phosphoenolpyruvate_C3H3O6P + N-Acetyl-D-mannosamine_C8H15NO6 → Orthophosphate_HO4P + H+_H + N-Acetylneuraminate_C11H18NO9  (cytosol)
   Genes: peg.3792

272. N-acetylneuraminate proton symport (acnamt2)
   H+_H [extracellular] + N-Acetylneuraminate_C11H18NO9 [extracellular] ⇌ H+_H [cytosol] + N-Acetylneuraminate_C11H18NO9 [cytosol]
   Genes: BIOLOGIN or OPEN or PROBLEM

273. CTP:N-acylneuraminate cytidylyltransferase (R_CMPSASn), EC 2.7.7.43
   CTP_C9H13N3O14P3 + N-Acetylneuraminate_C11H18NO9 → Pyrophosphate_H2O7P2 + CMP-N-acetylneuraminate_C20H29N4O16P  (cytosol)
   Genes: peg.3790

274. Heme O synthase (rxn08707), EC 2.5.1.-
   H2O_H2O + Heme_C34H30FeN4O4 + trans,trans-Farnesyl diphosphate ⇌ Pyrophosphate_H2O7P2 + Heme O  (cytosol)
   Genes: peg.1209 or peg.1490

275. Heme A synthase (rxn10048)
   Oxygen_O2 + Heme O ⇌ H2O_H2O + Heme A  (cytosol)
   Genes: peg.1489

276. D-Glucose-ABC transport (R_GLCabcpp), EC 3.6.3.17
   H2O_H2O [cytosol] + ATP_C10H13N5O13P3 [cytosol] + D-Glucose_C6H12O6 [extracellular] → ADP_C10H13N5O10P2 [cytosol] + Orthophosphate_HO4P [cytosol] + D-Glucose_C6H12O6 [cytosol] + H+_H [cytosol]
   Genes: (peg.3157 and peg.3158 and peg.3159 and peg.3160) or (peg.3030 and peg.3031 and peg.3032) or (peg.3261 and peg.3264 and peg.3265 and peg.3266)

277. diacylglycerol kinase (n-C16:0) (rxn08297), EC 2.7.1.107
   ATP_C10H13N5O13P3 + 1,2-Diacyl-sn-glycerol dihexadecanoyl ⇌ ADP_C10H13N5O10P2 + 1,2-dihexadecanoyl-sn-glycerol 3-phosphate  (cytosol)
   Genes: peg.2534

278. ATP:D-tagatose-6-phosphate 1-phosphotransferase (R_PFK_2), EC 2.7.1.11
   ATP_C10H13N5O13P3 + D-Tagatose 6-phosphate ⇌ ADP_C10H13N5O10P2 + D-Tagatose 1,6-bisphosphate  (cytosol)
   Genes: peg.2922 or peg.1441

279. D-Tagatose 1,6-bisphosphate triosephosphate lyase (tgbpa), EC 4.1.2.40
   D-Tagatose 1,6-bisphosphate ⇌ Glycerone phosphate + D-Glyceraldehyde 3-phosphate  (cytosol)
   Genes: GROWMATCH

280. D-Fructose-1,6-bisphosphate D-glyceraldehyde-3-phosphate-lyase (FBA), EC 4.1.2.13
   D-Fructose 1,6-bisphosphate ⇌ Glycerone phosphate + D-Glyceraldehyde 3-phosphate  (cytosol)
   Genes: peg.3719

281. sn-Glycerol-3-phosphate:NAD+ 2-oxidoreductase (r0202), EC 1.1.1.8
   NAD+_C21H26N7O14P2 + sn-Glycerol 3-phosphate ⇌ NADH_C21H27N7O14P2 + H+_H + Glycerone phosphate  (cytosol)
   Genes: peg.2287

282. Glycerone-phosphate phospho-lyase (R_MGSAc), EC 4.2.3.3
   Glycerone phosphate → Orthophosphate_HO4P + H+_H + Methylglyoxal_C3H4O2  (cytosol)
   Genes: peg.2252

283. Hexanoyl-[acyl-carrier protein]:oxoacyl- and enoyl-reducing and (rxn05357), EC 1.3.1.10
   NADPH_C21H27N7O17P3 + H+_H + trans-Hex-2-enoyl-[acp]_C17H29N2O8PRS → NADP+_C21H26N7O17P3 + Hexanoyl-[acp]_C17H31N2O8PRS  (cytosol)
   Genes: peg.864

284. hexanoyl-[acyl-carrier protein]:malonyl-[acyl-carrier-protein] (rxn05350), EC 2.3.1.41
   H+_H + Hexanoyl-[acp]_C17H31N2O8PRS + Malonyl-[acyl-carrier protein] → CO2_CO2 + 3-Oxooctanoyl-[acp]_C19H33N2O9PRS + Acyl-carrier protein  (cytosol)
   Genes: (peg.1134 and peg.1135) or (peg.1017 and peg.1135)

285. (3R)-3-Hydroxyoctanoyl-[acyl-carrier-protein]:NADP+ oxidoreductase (R_3OAR80_m), EC 1.1.1.100
   NADP+_C21H26N7O17P3 + (3R)-3-Hydroxyoctanoyl-[acyl-carrier protein] ⇌ NADPH_C21H27N7O17P3 + H+_H + 3-Oxooctanoyl-[acp]_C19H33N2O9PRS  (cytosol)
   Genes: peg.1593

286. glucarate transport in via proton symport (glcrt2rpp)
   H+_H [extracellular] + D-Glucarate_C6H8O8 [extracellular] ⇌ H+_H [cytosol] + D-Glucarate_C6H8O8 [cytosol]
   Genes: peg.249

287. D-glucarate hydro-lyase (rxn07845), EC 4.2.1.40
   D-Glucarate_C6H8O8 → H2O_H2O + 2-Dehydro-3-deoxy-D-glucarate  (cytosol)
   Genes: peg.250

288. Hexosaminidase (R_r0013), EC 3.2.1.52
   H2O_H2O + Chitobiose_C16H28N2O11 ⇌ 2 N-Acetyl-D-glucosamine_C8H15NO6  (cytosol)
   Genes: peg.166

289. N-Acyl-D-glucosamine 2-epimerase (acgam2e), EC 5.1.3.8
   N-Acetyl-D-glucosamine_C8H15NO6 ⇌ N-Acetyl-D-mannosamine_C8H15NO6  (cytosol)
   Genes: GROWMATCH

290. N-Acetylneuraminate pyruvate-lyase (acnml), EC 4.1.3.3
   N-Acetylneuraminate_C11H18NO9 ⇌ Pyruvate_C3H3O3 + N-Acetyl-D-mannosamine_C8H15NO6  (cytosol)
   Genes: GROWMATCH

291. pyruvate:thiamin diphosphate acetaldehydetransferase (R_PDHam1m), EC 1.2.4.1
   Pyruvate_C3H3O3 + Thiamin diphosphate + H+_H → CO2_CO2 + 2-(alpha-Hydroxyethyl)thiamine diphosphate  (cytosol)
   Genes: (peg.1460 and peg.1461) or (peg.2833 and peg.2834) or peg.3608

292. 2-(alpha-Hydroxyethyl)thiamine diphosphate:lipoamide (PDH_E1b_h), EC 1.2.4.1
   Lipoamide_C8H15NOS2 + 2-(alpha-Hydroxyethyl)thiamine diphosphate ⇌ Thiamin diphosphate + S-Acetyldihydrolipoamide_C10H19NO2S2  (cytosol)
   Genes: peg.1460 and peg.1461

293. acetyl-CoA:enzyme N6-(dihydrolipoyl)lysine S-acetyltransferase (R_PDHe2hr), EC 2.3.1.12
   Acetyl-CoA_C23H35N7O17P3S + Dihydrolipoamide_C8H17NOS2 ⇌ CoA_C21H33N7O16P3S + S-Acetyldihydrolipoamide_C10H19NO2S2  (cytosol)
   Genes: peg.1462

294. FACOAL170(ISO) (rxn05252), EC 6.2.1.3
   ATP_C10H13N5O13P3 + CoA_C21H33N7O16P3S + H+_H + fa11_C17H33O2 → Pyrophosphate_H2O7P2 + AMP_C10H13N5O7P + fa11coa  (cytosol)
   Genes: peg.1027 or peg.2859 or peg.1829 or peg.1036 or peg.1720 or peg.417

295. N6-(1,2-Dicarboxyethyl)AMP AMP-lyase (ADSL1r), EC 4.3.2.2
   N6-(1,2-Dicarboxyethyl)-AMP_C14H15N5O11P ⇌ AMP_C10H13N5O7P + Fumarate_C4H2O4  (cytosol)
   Genes: peg.645

296. ATP:2-amino-4-hydroxy-6-hydroxymethyl-7,8-dihydropteridine (R_HPPK2_1), EC 2.7.6.3
   ATP_C10H13N5O13P3 + 2-Amino-4-hydroxy-6-hydroxymethyl-7,8-dihydropteridine_C7H9N5O2 ⇌ AMP_C10H13N5O7P + 2-Amino-7,8-dihydro-4-hydroxy-6-(diphosphooxymethyl)pteridine_C7H9N5O8P2  (cytosol)
   Genes: peg.79

297. 2-Amino-4-hydroxy-6-hydroxymethyl-7,8-dihydropteridine- (R_FOLD3m), EC 2.5.1.15
   4-Aminobenzoate_C7H6NO2 + 2-Amino-7,8-dihydro-4-hydroxy-6-(diphosphooxymethyl)pteridine_C7H9N5O8P2 → Pyrophosphate_H2O7P2 + Dihydropteroate_C14H13N6O3  (cytosol)
   Genes: peg.77

298. 2-Amino-4-hydroxy-6-hydroxymethyl-7,8-dihydropteridine:4- (dhps), EC 2.5.1.15
   4-Aminobenzoate_C7H6NO2 + 2-Amino-4-hydroxy-6-hydroxymethyl-7,8-dihydropteridine_C7H9N5O2 ⇌ H2O_H2O + Dihydropteroate_C14H13N6O3  (cytosol)
   Genes: peg.77

299. 7,8-dihydropteroate:L-glutamate ligase (ADP-forming) (R_DHFS_1), EC 6.3.2.12
   ATP_C10H13N5O13P3 + L-Glutamate_C5H8NO4 + Dihydropteroate_C14H13N6O3 → ADP_C10H13N5O10P2 + Orthophosphate_HO4P + H+_H + Dihydrofolate_C19H19N7O6  (cytosol)
   Genes: peg.2811

300. ATP:L-glutamate 5-phosphotransferase (GLU5K), EC 2.7.2.11
   ATP_C10H13N5O13P3 + L-Glutamate_C5H8NO4 + H+_H ⇌ ADP_C10H13N5O10P2 + L-Glutamyl 5-phosphate  (cytosol)
   Genes: peg.1314 or peg.1851

301. ATP:D-fructose-1-phosphate 6-phosphotransferase (hex7), EC 2.7.1.56
   ATP_C10H13N5O13P3 + D-Fructose 1-phosphate ⇌ ADP_C10H13N5O10P2 + D-Fructose 1,6-bisphosphate  (cytosol)
   Genes: peg.1441

302. ATP:glycerol 3-phosphotransferase (GLYKm), EC 2.7.1.30
   ADP_C10H13N5O10P2 + sn-Glycerol 3-phosphate → ATP_C10H13N5O13P3 + Glycerol_C3H8O3  (cytosol)
   Genes: peg.929

303. stearoyl-lipoteichoic acid synthesis (n=24), unlinked, D-alanine substituted (rxn10318)
   24 ATP_C10H13N5O13P3 + 24 D-Alanine_C3H7NO2 + Stearoyllipoteichoic acid (n=24), linked, unsubstituted → 24 Pyrophosphate_H2O7P2 + 24 AMP_C10H13N5O7P + Stearoyllipoteichoic acid (n=24), linked, D-alanine substituted  (cytosol)
   Genes: peg.3558

304. ATP:D-ribose-5-phosphate pyrophosphotransferase (RPDPK), EC 2.7.6.1
   ATP_C10H13N5O13P3 + D-Ribose 5-phosphate ⇌ AMP_C10H13N5O7P + 5-Phospho-alpha-D-ribose 1-diphosphate  (cytosol)
   Genes: peg.51

305. ATP:AMP phosphotransferase (atamh), EC 2.7.4.3
   ATP_C10H13N5O13P3 + AMP_C10H13N5O7P ⇌ 2 ADP_C10H13N5O10P2  (cytosol)
   Genes: peg.137

306. Orthophosphate-ABC transport (piabc)
   H2O_H2O [cytosol] + ATP_C10H13N5O13P3 [cytosol] + Orthophosphate_HO4P [extracellular] ⇌ ADP_C10H13N5O10P2 [cytosol] + 2 Orthophosphate_HO4P [cytosol] + H+_H [cytosol]
   Genes: peg.2499 and peg.2500 and peg.2501 and peg.2502 and peg.2503

307. 2-(Formamido)-N1-(5-phosphoribosyl)acetamidine cyclo-ligase (R_PRFGCL), EC 6.3.3.1
   ATP_C10H13N5O13P3 + 2-(Formamido)-N1-(5'-phosphoribosyl)acetamidine_C8H16N3O8P ⇌ ADP_C10H13N5O10P2 + Orthophosphate_HO4P + H+_H + Aminoimidazole ribotide  (cytosol)
   Genes: peg.651

308. ATP:L-ribulose 5-phosphotransferase (RBK_L1), EC 2.7.1.16
   ATP_C10H13N5O13P3 + L-Ribulose_C5H10O5 ⇌ ADP_C10H13N5O10P2 + L-Ribulose 5-phosphate  (cytosol)
   Genes: peg.2882

309. ATP:L-homoserine O-phosphotransferase (R_HSK_1), EC 2.7.1.39
   ATP_C10H13N5O13P3 + L-Homoserine_C4H9NO3 ⇌ ADP_C10H13N5O10P2 + O-Phospho-L-homoserine_C4H9NO6P  (cytosol)
   Genes: peg.3230

310. ATP:nucleoside-diphosphate phosphatransferase (ndpk6), EC 2.7.4.6
   ATP_C10H13N5O13P3 + dUDP_C9H12N2O11P2 ⇌ ADP_C10H13N5O10P2 + dUTP_C9H12N2O14P3  (cytosol)
   Genes: peg.2277

311. diacylglycerol kinase (n-C18:0) (rxn08299), EC 2.7.1.107
   ATP_C10H13N5O13P3 + 1,2-Diacyl-sn-glycerol dioctadecanoyl ⇌ ADP_C10H13N5O10P2 + 1,2-dioctadecanoyl-sn-glycerol 3-phosphate  (cytosol)
   Genes: peg.2534

312. ATP:deoxyuridine 5'-phosphotransferase (DURIK1m), EC 2.7.1.21
   ATP_C10H13N5O13P3 + Deoxyuridine_C9H12N2O5 ⇌ ADP_C10H13N5O10P2 + dUMP_C9H12N2O8P  (cytosol)
   Genes: peg.3713

313. isotetradecanoyl-Diacylglycerol kinase (rxn10255), EC 2.7.1.107
   ATP_C10H13N5O13P3 + 1,2-Diisotetradecanoyl-sn-glycerol ⇌ ADP_C10H13N5O10P2 + 1,2-diisotetradecanoyl-sn-glycerol 3-phosphate  (cytosol)
   Genes: peg.2534

314. Succinate:CoA ligase (ADP-forming) (suclm), EC 6.2.1.5
   ATP_C10H13N5O13P3 + CoA_C21H33N7O16P3S + Succinate_C4H4O4 ⇌ ADP_C10H13N5O10P2 + Orthophosphate_HO4P + Succinyl-CoA_C25H36N7O19P3S  (cytosol)
   Genes: peg.1611 and peg.1612

315. ATP:D-fructose 6-phosphotransferase (rxn00547), EC 2.7.1.1
   ATP_C10H13N5O13P3 + D-Fructose_C6H12O6 ⇌ ADP_C10H13N5O10P2 + D-Fructose 6-phosphate  (cytosol)
   Genes: peg.586 or peg.617

316. Pyruvate:carbon-dioxide ligase (ADP-forming) (PCr), EC 6.4.1.1
   ATP_C10H13N5O13P3 + Pyruvate_C3H3O3 + HCO3-_CHO3 ⇌ ADP_C10H13N5O10P2 + Orthophosphate_HO4P + Oxaloacetate_C4H2O5 + H+_H  (cytosol)
   Genes: peg.1488

317. ATP:D-fructose-6-phosphate 1-phosphotransferase (PFK), EC 2.7.1.11
   ATP_C10H13N5O13P3 + D-Fructose 6-phosphate ⇌ ADP_C10H13N5O10P2 + D-Fructose 1,6-bisphosphate  (cytosol)
   Genes: peg.2922

318. ATP:shikimate 3-phosphotransferase (SHKK_1), EC 2.7.1.71
   ATP_C10H13N5O13P3 + Shikimate_C7H9O5 ⇌ ADP_C10H13N5O10P2 + Shikimate 3-phosphate  (cytosol)
   Genes: peg.316

319. ATP:nucleoside-diphosphate phosphatransferase (NDPK2m), EC 2.7.4.6
   ATP_C10H13N5O13P3 + UDP_C9H12N2O12P2 ⇌ ADP_C10H13N5O10P2 + UTP_C9H12N2O15P3  (cytosol)
   Genes: peg.2277

320. Formate:tetrahydrofolate ligase (ADP-forming) (FTHFL), EC 3.5.4.9
   ATP_C10H13N5O13P3 + Formate_CHO2 + Tetrahydrofolate_C19H21N7O6 ⇌ ADP_C10H13N5O10P2 + Orthophosphate_HO4P + 10-Formyltetrahydrofolate_C20H21N7O7  (cytosol)
   Genes: peg.2435

321. 10-Formyltetrahydrofolate:5'-phosphoribosyl-5-amino-4- (R_AICART), EC 2.1.2.3
   10-Formyltetrahydrofolate_C20H21N7O7 + 1-(5'-Phosphoribosyl)-5-amino-4-imidazolecarboxamide_C9H14N4O8P ⇌ Tetrahydrofolate_C19H21N7O6 + 1-(5'-Phosphoribosyl)-5-formamido-4-imidazolecarboxamide_C10H14N4O9P  (cytosol)
   Genes: peg.653

322. IMP 1,2-hydrolase (decyclizing) (R_IMPC), EC 3.5.4.10
   H2O_H2O + IMP_C10H12N4O8P ⇌ 1-(5'-Phosphoribosyl)-5-formamido-4-imidazolecarboxamide_C10H14N4O9P  (cytosol)
   Genes: peg.653

323. 5,10-Methylenetetrahydrofolate:3-methyl-2-oxobutanoate (R_MTMOHT), EC 2.1.2.11
   H2O_H2O + 3-Methyl-2-oxobutanoic acid + 5,10-Methylenetetrahydrofolate_C20H21N7O6 ⇌ Tetrahydrofolate_C19H21N7O6 + 2-Dehydropantoate_C6H9O4  (cytosol)
   Genes: peg.2247

324. (R)-Pantoate:NADP+ 2-oxidoreductase (DHPNTR_m), EC 1.1.1.169
   NADP+_C21H26N7O17P3 + (R)-Pantoate_C6H11O4 ⇌ NADPH_C21H27N7O17P3 + H+_H + 2-Dehydropantoate_C6H9O4  (cytosol)
   Genes: peg.1513 or peg.1446